# Fatty acid metabolism - Eublepharis macularius (Leopard gecko) (part 1 of 2)
KEGG pathway emc01212
Organism: Eublepharis macularius (Leopard gecko) (Eukaryotes > Animals > Reptiles > Squamata)
Derived from the reference map by orthology, which does not show that the pathway is active here.
Class: Pathway map

[Fatty acid biosynthesis, elongation (module M00083, complete in this genome)]
(1) Acetyl-[acyl-carrier protein] + Malonyl-[acyl-carrier protein] => Acetoacetyl-[acp]. Acetyl-[acyl-carrier protein] + Malonyl-[acyl-carrier protein] <=> Acetoacetyl-[acp] + CO2 + Acyl-carrier protein (R04355, EC 2.3.1.179, 2.3.1.85). Catalysed by fatty acid synthase, animal type: FASN (129327360); 3-oxoacyl-[acyl-carrier-protein] synthase II: OXSM (129337925).
(2) Acetoacetyl-[acp] => (3R)-3-Hydroxybutanoyl-[acyl-carrier protein]. (3R)-3-Hydroxybutanoyl-[acyl-carrier protein] + NADP+ <=> Acetoacetyl-[acp] + NADPH + H+ (R04533, EC 2.3.1.85, 1.1.1.-). Catalysed by fatty acid synthase, animal type: FASN; carbonyl reductase 4 / 3-oxoacyl-[acyl-carrier protein] reductase beta subunit: CBR4 (129336759).
(3) (3R)-3-Hydroxybutanoyl-[acyl-carrier protein] => But-2-enoyl-[acyl-carrier protein]. (3R)-3-Hydroxybutanoyl-[acyl-carrier protein] <=> But-2-enoyl-[acyl-carrier protein] + H2O (R04428, EC 2.3.1.85, 4.2.1.-). Catalysed by fatty acid synthase, animal type: FASN; 3-hydroxyacyl-thioester dehydratase, animal type: HTD2 (129328653).
(4) But-2-enoyl-[acyl-carrier protein] => Butyryl-[acp]. Butyryl-[acp] + NADP+ <=> But-2-enoyl-[acyl-carrier protein] + NADPH + H+ (R04430, EC 2.3.1.85, 1.3.1.-). Catalysed by fatty acid synthase, animal type: FASN; mitochondrial enoyl-[acyl-carrier protein] reductase / trans-2-enoyl-CoA reductase: MECR (129343518).
(5) Butyryl-[acp] + Malonyl-[acyl-carrier protein] => 3-Oxohexanoyl-[acp]. Butyryl-[acp] + Malonyl-[acyl-carrier protein] <=> 3-Oxohexanoyl-[acp] + CO2 + Acyl-carrier protein (R04952, EC 2.3.1.179, 2.3.1.85). Catalysed by fatty acid synthase, animal type: FASN; 3-oxoacyl-[acyl-carrier-protein] synthase II: OXSM.
(6) 3-Oxohexanoyl-[acp] => (3R)-3-Hydroxyhexanoyl-[acyl-carrier protein]. (3R)-3-Hydroxyhexanoyl-[acyl-carrier protein] + NADP+ <=> 3-Oxohexanoyl-[acp] + NADPH + H+ (R04953, EC 2.3.1.85, 1.1.1.-). Catalysed by fatty acid synthase, animal type: FASN; carbonyl reductase 4 / 3-oxoacyl-[acyl-carrier protein] reductase beta subunit: CBR4.
(7) (3R)-3-Hydroxyhexanoyl-[acyl-carrier protein] => trans-Hex-2-enoyl-[acp]. (3R)-3-Hydroxyhexanoyl-[acyl-carrier protein] <=> trans-Hex-2-enoyl-[acp] + H2O (R04954, EC 2.3.1.85, 4.2.1.-). Catalysed by fatty acid synthase, animal type: FASN; 3-hydroxyacyl-thioester dehydratase, animal type: HTD2.
(8) trans-Hex-2-enoyl-[acp] => Hexanoyl-[acp]. Hexanoyl-[acp] + NADP+ <=> trans-Hex-2-enoyl-[acp] + NADPH + H+ (R04956, EC 2.3.1.85, 1.3.1.-). Catalysed by fatty acid synthase, animal type: FASN; mitochondrial enoyl-[acyl-carrier protein] reductase / trans-2-enoyl-CoA reductase: MECR.
(9) Hexanoyl-[acp] + Malonyl-[acyl-carrier protein] => 3-Oxooctanoyl-[acp]. Hexanoyl-[acp] + Malonyl-[acyl-carrier protein] <=> 3-Oxooctanoyl-[acp] + CO2 + Acyl-carrier protein (R04957, EC 2.3.1.179, 2.3.1.85). Catalysed by fatty acid synthase, animal type: FASN; 3-oxoacyl-[acyl-carrier-protein] synthase II: OXSM.
(10) 3-Oxooctanoyl-[acp] => (3R)-3-Hydroxyoctanoyl-[acyl-carrier protein]. (3R)-3-Hydroxyoctanoyl-[acyl-carrier protein] + NADP+ <=> 3-Oxooctanoyl-[acp] + NADPH + H+ (R04536, EC 2.3.1.85, 1.1.1.-). Catalysed by fatty acid synthase, animal type: FASN; carbonyl reductase 4 / 3-oxoacyl-[acyl-carrier protein] reductase beta subunit: CBR4.
(11) (3R)-3-Hydroxyoctanoyl-[acyl-carrier protein] => trans-Oct-2-enoyl-[acp]. (3R)-3-Hydroxyoctanoyl-[acyl-carrier protein] <=> trans-Oct-2-enoyl-[acp] + H2O (R04537, EC 2.3.1.85, 4.2.1.-). Catalysed by fatty acid synthase, animal type: FASN; 3-hydroxyacyl-thioester dehydratase, animal type: HTD2.
(12) trans-Oct-2-enoyl-[acp] => Octanoyl-[acp]. Octanoyl-[acp] + NADP+ <=> trans-Oct-2-enoyl-[acp] + NADPH + H+ (R04959, EC 2.3.1.85, 1.3.1.-). Catalysed by fatty acid synthase, animal type: FASN; mitochondrial enoyl-[acyl-carrier protein] reductase / trans-2-enoyl-CoA reductase: MECR.
(13) Octanoyl-[acp] + Malonyl-[acyl-carrier protein] => 3-Oxodecanoyl-[acp]. Octanoyl-[acp] + Malonyl-[acyl-carrier protein] <=> 3-Oxodecanoyl-[acp] + CO2 + Acyl-carrier protein (R04960, EC 2.3.1.179, 2.3.1.85). Catalysed by fatty acid synthase, animal type: FASN; 3-oxoacyl-[acyl-carrier-protein] synthase II: OXSM.
(14) 3-Oxodecanoyl-[acp] => (3R)-3-Hydroxydecanoyl-[acyl-carrier protein]. (3R)-3-Hydroxydecanoyl-[acyl-carrier protein] + NADP+ <=> 3-Oxodecanoyl-[acp] + NADPH (R04534, EC 2.3.1.85, 1.1.1.-). Catalysed by fatty acid synthase, animal type: FASN; carbonyl reductase 4 / 3-oxoacyl-[acyl-carrier protein] reductase beta subunit: CBR4.
(15) (3R)-3-Hydroxydecanoyl-[acyl-carrier protein] => trans-Dec-2-enoyl-[acp]. (3R)-3-Hydroxydecanoyl-[acyl-carrier protein] <=> trans-Dec-2-enoyl-[acp] + H2O (R04535, EC 2.3.1.85, 4.2.1.-). Catalysed by fatty acid synthase, animal type: FASN; 3-hydroxyacyl-thioester dehydratase, animal type: HTD2.
(16) trans-Dec-2-enoyl-[acp] => Decanoyl-[acp]. Decanoyl-[acp] + NADP+ <=> trans-Dec-2-enoyl-[acp] + NADPH + H+ (R04962, EC 2.3.1.85, 1.3.1.-). Catalysed by fatty acid synthase, animal type: FASN; mitochondrial enoyl-[acyl-carrier protein] reductase / trans-2-enoyl-CoA reductase: MECR.
(17) Decanoyl-[acp] + Malonyl-[acyl-carrier protein] => 3-Oxododecanoyl-[acp]. Decanoyl-[acp] + Malonyl-[acyl-carrier protein] <=> 3-Oxododecanoyl-[acp] + CO2 + Acyl-carrier protein (R04963, EC 2.3.1.179, 2.3.1.85). Catalysed by fatty acid synthase, animal type: FASN; 3-oxoacyl-[acyl-carrier-protein] synthase II: OXSM.
(18) 3-Oxododecanoyl-[acp] => (3R)-3-Hydroxydodecanoyl-[acyl-carrier protein]. (3R)-3-Hydroxydodecanoyl-[acyl-carrier protein] + NADP+ <=> 3-Oxododecanoyl-[acp] + NADPH + H+ (R04964, EC 2.3.1.85, 1.1.1.-). Catalysed by fatty acid synthase, animal type: FASN; carbonyl reductase 4 / 3-oxoacyl-[acyl-carrier protein] reductase beta subunit: CBR4.
(19) (3R)-3-Hydroxydodecanoyl-[acyl-carrier protein] => trans-Dodec-2-enoyl-[acp]. (3R)-3-Hydroxydodecanoyl-[acyl-carrier protein] <=> trans-Dodec-2-enoyl-[acp] + H2O (R04965, EC 2.3.1.85, 4.2.1.-). Catalysed by fatty acid synthase, animal type: FASN; 3-hydroxyacyl-thioester dehydratase, animal type: HTD2.
(20) trans-Dodec-2-enoyl-[acp] => Dodecanoyl-[acyl-carrier protein]. Dodecanoyl-[acyl-carrier protein] + NADP+ <=> trans-Dodec-2-enoyl-[acp] + NADPH + H+ (R04725, EC 2.3.1.85, 1.3.1.-). Catalysed by fatty acid synthase, animal type: FASN; mitochondrial enoyl-[acyl-carrier protein] reductase / trans-2-enoyl-CoA reductase: MECR.
(21) Dodecanoyl-[acyl-carrier protein] + Malonyl-[acyl-carrier protein] => 3-Oxotetradecanoyl-[acp]. Dodecanoyl-[acyl-carrier protein] + Malonyl-[acyl-carrier protein] <=> 3-Oxotetradecanoyl-[acp] + CO2 + Acyl-carrier protein (R04726, EC 2.3.1.179, 2.3.1.85). Catalysed by fatty acid synthase, animal type: FASN; 3-oxoacyl-[acyl-carrier-protein] synthase II: OXSM.
(22) 3-Oxotetradecanoyl-[acp] => (3R)-3-Hydroxytetradecanoyl-[acyl-carrier protein]. (3R)-3-Hydroxytetradecanoyl-[acyl-carrier protein] + NADP+ <=> 3-Oxotetradecanoyl-[acp] + NADPH + H+ (R04566, EC 2.3.1.85, 1.1.1.-). Catalysed by fatty acid synthase, animal type: FASN; carbonyl reductase 4 / 3-oxoacyl-[acyl-carrier protein] reductase beta subunit: CBR4.
(23) (3R)-3-Hydroxytetradecanoyl-[acyl-carrier protein] => trans-Tetradec-2-enoyl-[acp]. (3R)-3-Hydroxytetradecanoyl-[acyl-carrier protein] <=> trans-Tetradec-2-enoyl-[acp] + H2O (R04568, EC 2.3.1.85, 4.2.1.-). Catalysed by fatty acid synthase, animal type: FASN; 3-hydroxyacyl-thioester dehydratase, animal type: HTD2.
(24) trans-Tetradec-2-enoyl-[acp] => Tetradecanoyl-[acp]. Tetradecanoyl-[acp] + NADP+ <=> trans-Tetradec-2-enoyl-[acp] + NADPH + H+ (R04967, EC 2.3.1.85, 1.3.1.-). Catalysed by fatty acid synthase, animal type: FASN; mitochondrial enoyl-[acyl-carrier protein] reductase / trans-2-enoyl-CoA reductase: MECR.
(25) Tetradecanoyl-[acp] + Malonyl-[acyl-carrier protein] => 3-Oxohexadecanoyl-[acp]. Tetradecanoyl-[acp] + Malonyl-[acyl-carrier protein] <=> 3-Oxohexadecanoyl-[acp] + CO2 + Acyl-carrier protein (R04968, EC 2.3.1.179, 2.3.1.85). Catalysed by fatty acid synthase, animal type: FASN; 3-oxoacyl-[acyl-carrier-protein] synthase II: OXSM.
(26) 3-Oxohexadecanoyl-[acp] => (3R)-3-Hydroxypalmitoyl-[acyl-carrier protein]. (3R)-3-Hydroxypalmitoyl-[acyl-carrier protein] + NADP+ <=> 3-Oxohexadecanoyl-[acp] + NADPH + H+ (R04543, EC 2.3.1.85, 1.1.1.-). Catalysed by fatty acid synthase, animal type: FASN; carbonyl reductase 4 / 3-oxoacyl-[acyl-carrier protein] reductase beta subunit: CBR4.
(27) (3R)-3-Hydroxypalmitoyl-[acyl-carrier protein] => trans-Hexadec-2-enoyl-[acp]. (3R)-3-Hydroxypalmitoyl-[acyl-carrier protein] <=> trans-Hexadec-2-enoyl-[acp] + H2O (R04544, EC 2.3.1.85, 4.2.1.-). Catalysed by fatty acid synthase, animal type: FASN; 3-hydroxyacyl-thioester dehydratase, animal type: HTD2.
(28) trans-Hexadec-2-enoyl-[acp] => Hexadecanoyl-[acp]. Hexadecanoyl-[acp] + NADP+ <=> trans-Hexadec-2-enoyl-[acp] + NADPH + H+ (R04970, EC 2.3.1.85, 1.3.1.-). Catalysed by fatty acid synthase, animal type: FASN; mitochondrial enoyl-[acyl-carrier protein] reductase / trans-2-enoyl-CoA reductase: MECR.

[beta-Oxidation (module M00087, complete in this genome)]
(1) Palmitoyl-CoA => trans-Hexadec-2-enoyl-CoA. Palmitoyl-CoA + FAD <=> trans-Hexadec-2-enoyl-CoA + FADH2 (R01279, EC 1.3.3.6, 1.3.8.7, 1.3.8.8, 1.3.8.9). Catalysed by acyl-CoA oxidase: ACOX1 (129327559), ACOX3 (129343296); acyl-CoA dehydrogenase: ACADM (129330930); long-chain-acyl-CoA dehydrogenase: ACADL (129323710); very long chain acyl-CoA dehydrogenase: 129331940, ACADVL (129340369).
(2) trans-Hexadec-2-enoyl-CoA <=> (S)-3-Hydroxyhexadecanoyl-CoA. (S)-3-Hydroxyhexadecanoyl-CoA <=> trans-Hexadec-2-enoyl-CoA + H2O (R04738, EC 4.2.1.17). Catalysed by enoyl-CoA hydratase: ECHS1 (129332188); enoyl-CoA hydratase / 3-hydroxyacyl-CoA dehydrogenase / 3,2-trans-enoyl-CoA isomerase: EHHADH (129331804); enoyl-CoA hydratase / long-chain 3-hydroxyacyl-CoA dehydrogenase: HADHA (129336067).
(3) (S)-3-Hydroxyhexadecanoyl-CoA <=> 3-Oxopalmitoyl-CoA. (S)-3-Hydroxyhexadecanoyl-CoA + NAD+ <=> 3-Oxopalmitoyl-CoA + NADH + H+ (R04737, EC 1.1.1.211, 1.1.1.35). Catalysed by 3-hydroxyacyl-CoA dehydrogenase: HADH (129337068); enoyl-CoA hydratase / 3-hydroxyacyl-CoA dehydrogenase / 3,2-trans-enoyl-CoA isomerase: EHHADH; enoyl-CoA hydratase / long-chain 3-hydroxyacyl-CoA dehydrogenase: HADHA.
(4) 3-Oxopalmitoyl-CoA <=> Tetradecanoyl-CoA + Acetyl-CoA. Tetradecanoyl-CoA + Acetyl-CoA <=> CoA + 3-Oxopalmitoyl-CoA (R03991, EC 2.3.1.16). Catalysed by acetyl-CoA acyltransferase 2: ACAA2 (129334603); acetyl-CoA acyltransferase: HADHB (129336055); acetyl-CoA acyltransferase 1: ACAA1 (129337588).
(5) Tetradecanoyl-CoA => trans-Tetradec-2-enoyl-CoA. Tetradecanoyl-CoA + FAD <=> trans-Tetradec-2-enoyl-CoA + FADH2 (R03990, EC 1.3.3.6, 1.3.8.7, 1.3.8.8, 1.3.8.9). Catalysed by acyl-CoA oxidase: ACOX1, ACOX3; acyl-CoA dehydrogenase: ACADM; long-chain-acyl-CoA dehydrogenase: ACADL; very long chain acyl-CoA dehydrogenase: 129331940, ACADVL.
(6) trans-Tetradec-2-enoyl-CoA <=> (S)-3-Hydroxytetradecanoyl-CoA. (S)-3-Hydroxytetradecanoyl-CoA <=> trans-Tetradec-2-enoyl-CoA + H2O (R04740, EC 4.2.1.17). Catalysed by enoyl-CoA hydratase: ECHS1; enoyl-CoA hydratase / 3-hydroxyacyl-CoA dehydrogenase / 3,2-trans-enoyl-CoA isomerase: EHHADH; enoyl-CoA hydratase / long-chain 3-hydroxyacyl-CoA dehydrogenase: HADHA.
(7) (S)-3-Hydroxytetradecanoyl-CoA <=> 3-Oxotetradecanoyl-CoA. (S)-3-Hydroxytetradecanoyl-CoA + NAD+ <=> 3-Oxotetradecanoyl-CoA + NADH (R04739, EC 1.1.1.211, 1.1.1.35). Catalysed by 3-hydroxyacyl-CoA dehydrogenase: HADH; enoyl-CoA hydratase / 3-hydroxyacyl-CoA dehydrogenase / 3,2-trans-enoyl-CoA isomerase: EHHADH; enoyl-CoA hydratase / long-chain 3-hydroxyacyl-CoA dehydrogenase: HADHA.
(8) 3-Oxotetradecanoyl-CoA <=> Lauroyl-CoA + Acetyl-CoA. Lauroyl-CoA + Acetyl-CoA <=> CoA + 3-Oxotetradecanoyl-CoA (R03858, EC 2.3.1.16). Catalysed by acetyl-CoA acyltransferase 2: ACAA2; acetyl-CoA acyltransferase: HADHB; acetyl-CoA acyltransferase 1: ACAA1.
(9) Lauroyl-CoA => 2-trans-Dodecenoyl-CoA. Lauroyl-CoA + FAD <=> 2-trans-Dodecenoyl-CoA + FADH2 (R03857, EC 1.3.3.6, 1.3.8.7, 1.3.8.8). Catalysed by acyl-CoA oxidase: ACOX1, ACOX3; acyl-CoA dehydrogenase: ACADM; long-chain-acyl-CoA dehydrogenase: ACADL.
(10) 2-trans-Dodecenoyl-CoA <=> (S)-3-Hydroxydodecanoyl-CoA. (S)-3-Hydroxydodecanoyl-CoA <=> 2-trans-Dodecenoyl-CoA + H2O (R04170, EC 4.2.1.17). Catalysed by enoyl-CoA hydratase: ECHS1; enoyl-CoA hydratase / 3-hydroxyacyl-CoA dehydrogenase / 3,2-trans-enoyl-CoA isomerase: EHHADH; enoyl-CoA hydratase / long-chain 3-hydroxyacyl-CoA dehydrogenase: HADHA.
(11) (S)-3-Hydroxydodecanoyl-CoA <=> 3-Oxododecanoyl-CoA. (S)-3-Hydroxydodecanoyl-CoA + NAD+ <=> 3-Oxododecanoyl-CoA + NADH + H+ (R04741, EC 1.1.1.211, 1.1.1.35). Catalysed by 3-hydroxyacyl-CoA dehydrogenase: HADH; enoyl-CoA hydratase / 3-hydroxyacyl-CoA dehydrogenase / 3,2-trans-enoyl-CoA isomerase: EHHADH; enoyl-CoA hydratase / long-chain 3-hydroxyacyl-CoA dehydrogenase: HADHA.
(12) 3-Oxododecanoyl-CoA <=> Decanoyl-CoA + Acetyl-CoA. Decanoyl-CoA + Acetyl-CoA <=> CoA + 3-Oxododecanoyl-CoA (R04742, EC 2.3.1.16). Catalysed by acetyl-CoA acyltransferase 2: ACAA2; acetyl-CoA acyltransferase: HADHB; acetyl-CoA acyltransferase 1: ACAA1.
(13) Decanoyl-CoA => trans-Dec-2-enoyl-CoA. Decanoyl-CoA + FAD <=> trans-Dec-2-enoyl-CoA + FADH2 (R04754, EC 1.3.3.6, 1.3.8.7, 1.3.8.8). Catalysed by acyl-CoA oxidase: ACOX1, ACOX3; acyl-CoA dehydrogenase: ACADM; long-chain-acyl-CoA dehydrogenase: ACADL.
(14) trans-Dec-2-enoyl-CoA <=> (S)-Hydroxydecanoyl-CoA. (S)-Hydroxydecanoyl-CoA <=> trans-Dec-2-enoyl-CoA + H2O (R04744, EC 4.2.1.17). Catalysed by enoyl-CoA hydratase: ECHS1; enoyl-CoA hydratase / 3-hydroxyacyl-CoA dehydrogenase / 3,2-trans-enoyl-CoA isomerase: EHHADH; enoyl-CoA hydratase / long-chain 3-hydroxyacyl-CoA dehydrogenase: HADHA.
(15) (S)-Hydroxydecanoyl-CoA <=> 3-Oxodecanoyl-CoA. (S)-Hydroxydecanoyl-CoA + NAD+ <=> 3-Oxodecanoyl-CoA + NADH + H+ (R04743, EC 1.1.1.211, 1.1.1.35). Catalysed by 3-hydroxyacyl-CoA dehydrogenase: HADH; enoyl-CoA hydratase / 3-hydroxyacyl-CoA dehydrogenase / 3,2-trans-enoyl-CoA isomerase: EHHADH; enoyl-CoA hydratase / long-chain 3-hydroxyacyl-CoA dehydrogenase: HADHA.
(16) 3-Oxodecanoyl-CoA <=> Octanoyl-CoA + Acetyl-CoA. Octanoyl-CoA + Acetyl-CoA <=> CoA + 3-Oxodecanoyl-CoA (R03778, EC 2.3.1.16). Catalysed by acetyl-CoA acyltransferase 2: ACAA2; acetyl-CoA acyltransferase: HADHB; acetyl-CoA acyltransferase 1: ACAA1.
(17) Octanoyl-CoA => trans-Oct-2-enoyl-CoA. Octanoyl-CoA + FAD <=> trans-Oct-2-enoyl-CoA + FADH2 (R03777, EC 1.3.3.6, 1.3.8.7, 1.3.8.8). Catalysed by acyl-CoA oxidase: ACOX1, ACOX3; acyl-CoA dehydrogenase: ACADM; long-chain-acyl-CoA dehydrogenase: ACADL.
(18) trans-Oct-2-enoyl-CoA <=> (S)-3-Hydroxyoctanoyl-CoA. (S)-3-Hydroxyoctanoyl-CoA <=> trans-Oct-2-enoyl-CoA + H2O (R04746, EC 4.2.1.17). Catalysed by enoyl-CoA hydratase: ECHS1; enoyl-CoA hydratase / 3-hydroxyacyl-CoA dehydrogenase / 3,2-trans-enoyl-CoA isomerase: EHHADH; enoyl-CoA hydratase / long-chain 3-hydroxyacyl-CoA dehydrogenase: HADHA.
(19) (S)-3-Hydroxyoctanoyl-CoA <=> 3-Oxooctanoyl-CoA. (S)-3-Hydroxyoctanoyl-CoA + NAD+ <=> 3-Oxooctanoyl-CoA + NADH + H+ (R04745, EC 1.1.1.211, 1.1.1.35). Catalysed by 3-hydroxyacyl-CoA dehydrogenase: HADH; enoyl-CoA hydratase / 3-hydroxyacyl-CoA dehydrogenase / 3,2-trans-enoyl-CoA isomerase: EHHADH; enoyl-CoA hydratase / long-chain 3-hydroxyacyl-CoA dehydrogenase: HADHA.
(20) 3-Oxooctanoyl-CoA <=> Hexanoyl-CoA + Acetyl-CoA. Hexanoyl-CoA + Acetyl-CoA <=> CoA + 3-Oxooctanoyl-CoA (R04747, EC 2.3.1.16). Catalysed by acetyl-CoA acyltransferase 2: ACAA2; acetyl-CoA acyltransferase: HADHB; acetyl-CoA acyltransferase 1: ACAA1.
(21) Hexanoyl-CoA => trans-Hex-2-enoyl-CoA. Hexanoyl-CoA + FAD <=> trans-Hex-2-enoyl-CoA + FADH2 (R04751, EC 1.3.3.6, 1.3.8.1, 1.3.8.5, 1.3.8.7, 1.3.8.8). Catalysed by acyl-CoA oxidase: ACOX1, ACOX3; butyryl-CoA dehydrogenase: ACADS (129341228); acyl-CoA dehydrogenase: ACADM; long-chain-acyl-CoA dehydrogenase: ACADL; short-chain 2-methylacyl-CoA dehydrogenase: ACADSB (129332071).
(22) trans-Hex-2-enoyl-CoA <=> (S)-Hydroxyhexanoyl-CoA. (S)-Hydroxyhexanoyl-CoA <=> trans-Hex-2-enoyl-CoA + H2O (R04749, EC 4.2.1.17). Catalysed by enoyl-CoA hydratase: ECHS1; enoyl-CoA hydratase / 3-hydroxyacyl-CoA dehydrogenase / 3,2-trans-enoyl-CoA isomerase: EHHADH; enoyl-CoA hydratase / long-chain 3-hydroxyacyl-CoA dehydrogenase: HADHA.
(23) (S)-Hydroxyhexanoyl-CoA <=> 3-Oxohexanoyl-CoA. (S)-Hydroxyhexanoyl-CoA + NAD+ <=> 3-Oxohexanoyl-CoA + NADH + H+ (R04748, EC 1.1.1.211, 1.1.1.35). Catalysed by 3-hydroxyacyl-CoA dehydrogenase: HADH; enoyl-CoA hydratase / 3-hydroxyacyl-CoA dehydrogenase / 3,2-trans-enoyl-CoA isomerase: EHHADH; enoyl-CoA hydratase / long-chain 3-hydroxyacyl-CoA dehydrogenase: HADHA.
(24) 3-Oxohexanoyl-CoA <=> Butanoyl-CoA + Acetyl-CoA. Acetyl-CoA + Butanoyl-CoA <=> CoA + 3-Oxohexanoyl-CoA (R01177, EC 2.3.1.16, 2.3.1.9). Catalysed by acetyl-CoA C-acetyltransferase: ACAT2 (129323570), ACAT1 (129325535); acetyl-CoA acyltransferase 2: ACAA2; acetyl-CoA acyltransferase: HADHB; acetyl-CoA acyltransferase 1: ACAA1.
